Pyruvate metabolism in Bacillus atrophaeus ATCC 9372 2
Subsystem of AGORA2 Bacillus atrophaeus ATCC 9372 2, a genome-scale metabolic model of Bacillus atrophaeus ATCC 9372 2, version 2.01. It holds 22 reactions and 41 genes.

- Aminoacetaldehyde + H2O + NAD+ <-> Glycine + 2 H+ + NADH in the cytosol. aldehyde dehydrogenase (aminoacetaldehyde, nad[c]) (EC 1.2.1.3), encoded by WP_003327962.1 or BATR722_RS00425 or WP_003326441.1 or BATR722_RS14080 or BATR722_RS10340 or BATR722_RS10635 or WP_003326192.1 or WP_003328354.1.
- Acyl coenzyme A + H2O <-> R total + CoA + 2 H+ in the cytosol. Acyl-CoA hydrolase, encoded by BATR722_RS19595.
- (R)-Acetoin <-> (S)-Acetoin in the cytosol. (R)-Acetoin racemase, encoded by WP_003328990.1 or BATR722_RS01315 or BATR722_RS02250.
- NAD+ + (S)-2-Hydroxyglutarate <-> 2-Oxoglutarate + H+ + NADH in the cytosol. (S)-alpha-hydroxyglutarate dehydrogenase, encoded by WP_004429705.1.
- CO2 + NADH + Succinyl-CoA -> 2-Oxoglutarate + CoA + NAD+ in the cytosol. 2-Oxogluterate synthase (EC 1.2.4.2, 1.8.1.4, 2.3.1.61), encoded by BATR722_RS10665 or BATR722_RS10660.
- D-Glyceraldehyde + H+ + NADH <-> Glycerol + NAD+ in the cytosol. alcohol dehydrogenase (glycerol) (EC 1.1.1.1), encoded by WP_003327219.1 or WP_003327856.1 or BATR722_RS16775 or WP_003327930.1 or WP_003326009.1.
- butanol + NAD+ <-> Butanal + H+ + NADH in the cytosol. alcohol dehydrogenase (butanol) (EC 1.1.1.-), encoded by unknown gene and (BATR722_RS12800 or BATR722_RS12795).
- H2O + (S)-lactaldehyde + NAD+ -> 2 H+ + L-lactate + NADH in the cytosol. Lactaldehyde Dehydrogenase (EC 1.2.1.22), encoded by BATR722_RS12705 and BATR722_RS12705.
- L-lactate -> Acetaldehyde + Formate in the cytosol. S lactate acetaldehyde lyase formate forming, encoded by BATR722_RS13895.
- Acetaldehyde + CoA + NAD+ <-> Acetyl-CoA + H+ + NADH in the cytosol. acetaldehyde dehydrogenase (acetylating) (EC 1.2.1.10), no gene assigned.
- Acetyl-CoA + Carboxybiotin-carboxyl-carrier protein -> Holocarboxylase (biotin covalent bound to Lys residue of apoC) + Malonyl-CoA in the cytosol. Acetyl-CoA:carbon-dioxide ligase (ADP-forming) (EC 6.4.1.2), encoded by (BATR722_RS08320 or BATR722_RS15430) and (BATR722_RS15425 or BATR722_RS08320).
- Acetyl-CoA + phosphate <-> Acetyl phosphate + CoA in the cytosol. phosphotransacetylase (EC 2.3.1.8), encoded by pta [WP_003326463.1] or BATR722_RS00505.
- Acetate + ATP <-> Acetyl phosphate + ADP in the cytosol. acetate kinase (EC 2.7.2.1), encoded by AAHT65_RS00305 [WP_003325085.1] or BATR722_RS15500.
- Acetyl phosphate + H2O -> Acetate + H+ + phosphate in the cytosol. acylphosphatase (2) (EC 3.6.1.7), encoded by BATR722_RS11135.
- 2 Ferricytochrome c + L-lactate -> 2 Ferrocytochrome C + 2 H+ + Pyruvate in the cytosol. L-Lactate dehydrogenase, irreversible, encoded by BATR722_RS06575 or WP_003328025.1.
- 2-Oxobutanoate + H+ + Pyruvate -> (S)-2-Aceto-2-hydroxybutanoate + CO2 in the cytosol. 2-aceto-2-hydroxybutanoate synthase (EC 2.2.1.6), encoded by WP_003326653.1 or WP_003325201.1.
- H2O + Pyruvate + Ubiquinone-8 -> Acetate + CO2 + Ubiquinol-8 in the cytosol. pyruvate oxidase (EC 1.2.2.2), encoded by BATR722_RS03565.
- H+ + O2 + phosphate + Pyruvate -> Acetyl phosphate + CO2 + Hydrogen peroxide in the cytosol. pyruvate oxidase (EC 1.2.3.3), encoded by AAHT65_RS09370 [WP_004430420.1].
- L-lactate + Ubiquinone-8 -> Pyruvate + Ubiquinol-8 in the cytosol. L-Lactate dehydrogenase (ubiquinone) (EC 1.1.2.3), encoded by WP_003328025.1 or BATR722_RS06575.
- L-lactate + Menaquinone 8 -> Menaquinol 8 + Pyruvate in the cytosol. L-Lactate dehydrogenase (menaquinone) (EC 1.1.2.3), encoded by BATR722_RS06575 or WP_003328025.1.
- L-malate + NADP+ -> CO2 + NADPH + Pyruvate in the cytosol. Malic Enzyme (NADP) (EC 1.1.1.40), encoded by BATR722_RS15435.
- Dihydroxyacetone phosphate -> methylglyoxal + phosphate in the cytosol. Methylglyoxal Synthase (EC 4.2.3.3), encoded by mgsA [WP_003325628.1] or BATR722_RS07195.

Genes: WP_003327962.1, BATR722_RS00425, WP_003326441.1, BATR722_RS14080, BATR722_RS10340, BATR722_RS10635, WP_003326192.1, WP_003328354.1, BATR722_RS08320, BATR722_RS15430, BATR722_RS15425, WP_003326653.1, WP_003325201.1, AAHT65_RS00305, BATR722_RS15500, BATR722_RS19595, WP_003328990.1, BATR722_RS01315, BATR722_RS02250, BATR722_RS11135, WP_004429705.1, BATR722_RS10665, BATR722_RS10660, WP_003327219.1, WP_003327856.1, BATR722_RS16775, WP_003327930.1, WP_003326009.1, BATR722_RS12800, BATR722_RS12795, BATR722_RS13895, BATR722_RS12705, BATR722_RS06575, WP_003328025.1, BATR722_RS15435, mgsA, BATR722_RS07195, BATR722_RS03565, pta, BATR722_RS00505, AAHT65_RS09370